AGORA2 Edwardsiella tarda DT: Tryptophan metabolism
Organism: Edwardsiella tarda DT
17 reactions and 16 genes.

- 5-hydroxy-L-tryptophan + H+ => CO2 + Serotonin in the cytosol. 5-Hydroxy-L-Tryptophan Decarboxy-Lyase (EC 4.1.1.28), encoded by WP_035603088.1 or ETDT_RS04695.
- 5-hydroxykynurenine + H+ => 5-Hydroxykynurenamine + CO2 in the cytosol. 5-Hydroxykynurenamine Decarboxy-Lyase (EC 4.1.1.28), encoded by WP_035603088.1 or ETDT_RS04695.
- 2 Acetyl-CoA <=> Acetoacetyl-CoA + CoA in the cytosol. Acetyl Coenzyme A C-Acetyltransferase (EC 2.3.1.9), no gene assigned.
- chorismate + L-glutamine => anthranilate + L-glutamate + H+ + Pyruvate in the cytosol. anthranilate synthase (EC 4.1.3.27), encoded by ETDT_RS04510 and ETDT_RS04515.
- anthranilate + 5-Phospho-alpha-D-ribose 1-diphosphate => Diphosphate + N-(5-Phospho-D-ribosyl)anthranilate in the cytosol. anthranilate phosphoribosyltransferase (EC 2.4.2.18), encoded by ETDT_RS04520 or WP_035603030.1.
- N-(5-Phospho-D-ribosyl)anthranilate <=> 1-(2-Carboxyphenylamino)-1-deoxy-D-ribulose 5-phosphate in the cytosol. phosphoribosylanthranilate isomerase (EC 5.3.1.24), encoded by ETDT_RS04525.
- 1-(2-Carboxyphenylamino)-1-deoxy-D-ribulose 5-phosphate + H+ => C-(3-Indolyl)-glycerol 3-phosphate + CO2 + H2O in the cytosol. indole-3-glycerol-phosphate synthase (EC 4.1.1.48), encoded by ETDT_RS04525.
- C-(3-Indolyl)-glycerol 3-phosphate + L-serine => Glyceraldehyde 3-phosphate + H2O + L-tryptophan in the cytosol. tryptophan synthase (indoleglycerol phosphate) (EC 4.2.1.20), encoded by (ETDT_RS04530 and ETDT_RS04535) or (ETDT_RS16860 or hemB [WP_005297183.1]).
- C-(3-Indolyl)-glycerol 3-phosphate <=> Glyceraldehyde 3-phosphate + Indole in the cytosol. (1S,2R)-1-C-(indol-3-yl)glycerol 3-phosphate (EC 4.2.1.20), encoded by (ETDT_RS04530 and ETDT_RS04535) or (hemB [WP_005297183.1] or ETDT_RS16860).
- Indole + L-serine => H2O + L-tryptophan in the cytosol. tryptophan synthase (indole) (EC 4.2.1.122, 4.2.1.20), encoded by (ETDT_RS04530 and ETDT_RS04535) or (hemB [WP_005297183.1] or ETDT_RS16860).
- H+ + L-tryptophan => CO2 + Tryptamine in the cytosol. L-Tryptophan Decarboxy-Lyase (EC 4.1.1.28), encoded by WP_035603088.1 or ETDT_RS04695.
- H2O + L-tryptophan => Indole + Ammonium + Pyruvate in the cytosol. Tryptophanase (L-tryptophan) irreversible, no gene assigned.
- chorismate + Ammonium => anthranilate + H2O + H+ + Pyruvate in the cytosol. anthranilate synthase 2 (EC 4.1.3.27), encoded by ETDT_RS04510 and ETDT_RS04515.
- 5-(beta-Formylethyl)-4,6-dihydroxypicolinate + H2O + NADP+ <=> 5-(beta-Carboxyethyl)-4,6-dihydroxypicolinate + 2 H+ + NADPH in the cytosol. 5-(2-Formylethyl)-4,6-dihydroxypicolinate: NADP+ Oxidoreductase, encoded by WP_035602964.1 or ETDT_RS04275 or WP_035607608.1.
- 5-(beta-Formylethyl)-4,6-dihydroxypicolinate + H2O + NAD+ <=> 5-(beta-Carboxyethyl)-4,6-dihydroxypicolinate + 2 H+ + NADH in the cytosol. 5-(2-Formylethyl)-4,6-dihydroxypicolinate: NAD+ Oxidoreductase, encoded by ETDT_RS04275 or WP_035607608.1 or WP_035602964.1.
- 2 3-hydroxyanthranilate + 4 O2 => Cinnavalininate + 2 Hydrogen peroxide + 4 H+ + 2 superoxide in the cytosol. Catalase (EC 1.11.1.6), encoded by ETDT_RS11205.
- cis,cis-2-amino-3-(3-oxoprop-1-enyl)but-2-enedioate + H+ => 2-aminomuconate 6-semialdehyde(1-) + CO2 in the cytosol. Picolinic Acid Decarboxylase (EC 4.1.1.45), encoded by WP_035604288.1.